One subsystem of 1502943.3 (emmamglass/ProbioticsAndWomensHealth), a genome-scale metabolic model of Veillonella seminalis: 15 reactions and 19 genes.
The model file names no subsystems; reactions are grouped by the subsystem or pathway that their identifiers have in BiGG, VMH, KEGG or MetaCyc, so a group may be only a fragment of its pathway.
Identifiers like cpat:CLPA_c38910 are KEGG genes, often of other species, which seem to stand in for this genome's matching genes.

reaction | equation | compartment | EC | gene rule | PMID
Phosphoglycerate Dehydrogenase | NAD + 3-Phosphoglycerate ⇌ 3-Phosphonooxypyruvate + NADH + H+ | cytosol | 1.1.1.95 | cpat:CLPA_c38910 | -
Homoserine Dehydrogenase | L-Homoserine + NAD ⇌ NADH + H+ + L-Aspartate4-semialdehyde | cytosol | 1.1.1.3 | vrm:44547418_00916 | -
Aspartate-Semialdehyde Dehydrogenase | 4-Phospho-L-aspartate + NADPH + H+ ⇌ L-Aspartate4-semialdehyde + NADP + Phosphate | cytosol | 1.2.1.11 | vdn:NCTC11831_01016 or kci:CKCE_0405 | -
Homoserine Dehydrogenase | NADP + L-Homoserine ⇌ NADPH + H+ + L-Aspartate4-semialdehyde | cytosol | 1.1.1.3 | vrm:44547418_00916 | -
L-O-Phosphoserine phosphohydrolase | phosphoserine + H2O → Phosphate + L-Serine | cytosol | 3.1.3.3 | vat:B7L28_04420 | -
5,10-Methylenetetrahydrofolate:glycine hydroxymethyltransferase | L-Serine + Tetrahydrofolate ⇌ Glycine + H2O + 5-10-Methylenetetrahydrofolate | cytosol | 2.1.2.1 | aji:C0Z10_10315 or vat:B7L28_05395 | -
Cdp-Diacylglycerol:L-Serine 3-Phosphatidyltransferase | CDP-diacylglycerol + L-Serine ⇌ ps_BS + CMP + H+ | cytosol | 2.7.8.8 | vdn:NCTC11831_00844 | -
L-Serine Ammonia-Lyase | L-Serine → NH3 + Pyruvate | cytosol | 4.2.1.13, 4.3.1.17, 4.3.1.19 | vrm:44547418_01620 or vdn:NCTC11831_01647 or meg:DKB62_10480 | -
ATP:L-homoserine O-phosphotransferase | ATP + L-Homoserine → ADP + H+ + O-Phospho-L-homoserine | cytosol | 2.7.1.39 | vat:B7L28_04365 | -
O-Phospho-L-homoserine phospho-lyase (adding water) | O-Phospho-L-homoserine + H2O → L-Threonine + Phosphate | cytosol | 4.2.3.1, 4.2.99.2 | vdn:NCTC11831_00594 | -
L-serine dehydratase | L-Threonine → NH3 + 2-Oxobutyrate | cytosol | 4.3.1.19 | meg:DKB62_10480 | -
R09800 | Ectoine + H2O ⇌ (2S)-2-acetamido-4-aminobutanoate | cytosol | 3.5.4.44 | rel:REMIM1_PC00118 or vim:GWK91_12205 | -
dihydrolipoylprotein:NAD+ oxidoreductase | Dihydrolipolprotein + NAD ⇌ Lipoylprotein + NADH + H+ | cytosol | 1.8.1.4 | tpe:Tpen_1824 or tte:TTE1674 | -
Aspartate Kinase | ATP + L-Aspartate ⇌ ADP + 4-Phospho-L-aspartate | cytosol | 2.7.2.4 | vrm:44547418_01195 | -
D-Glycerate Dehydrogenase | NAD + Glycerate ⇌ NADH + H+ + Hydroxypyruvate | cytosol | 1.1.1.26, 1.1.1.29, 1.1.1.81 | vat:B7L28_06385 | -

Genes: vdn:NCTC11831_00594, cpat:CLPA_c38910, vdn:NCTC11831_01016, kci:CKCE_0405, vrm:44547418_00916, aji:C0Z10_10315, vat:B7L28_05395, vdn:NCTC11831_00844, vat:B7L28_04420, vat:B7L28_04365, vrm:44547418_01620, vdn:NCTC11831_01647, meg:DKB62_10480, rel:REMIM1_PC00118, vim:GWK91_12205, tpe:Tpen_1824, tte:TTE1674, vrm:44547418_01195, vat:B7L28_06385

Subsystem: Glycine, serine and threonine metabolism